One subsystem of 246787.0 (lanl/friendlyNets), a genome-scale metabolic model of Bacteroides cellulosilyticus: 8 reactions and 1 gene.
The model file names no subsystems; reactions are grouped by the subsystem or pathway that their identifiers have in BiGG, VMH, KEGG or MetaCyc, so a group may be only a fragment of its pathway.

1. Octanoyl-CoA:oxygen 2-oxidoreductase, EC 1.3.3.6, 1.3.99.-, 1.3.99.13
   FAD + Octanoyl-CoA + H+ <-> FADH2 + (2E)-Octenoyl-CoA  (cytosol)
   Genes: QUT90275.1

2. Lauroyl-CoA:(acceptor) 2,3-oxidoreductase, EC 1.3.3.6, 1.3.99.-, 1.3.99.13
   Lauroyl-CoA + FAD + H+ <-> (2E)-Dodecenoyl-CoA + FADH2  (cytosol)
   Genes: QUT90275.1

3. Decanoyl-CoA:(acceptor) 2,3-oxidoreductase, EC 1.3.3.6, 1.3.99.-, 1.3.99.13
   Decanoyl-CoA + FAD + H+ <-> (2E)-Decenoyl-CoA + FADH2  (cytosol)
   Genes: QUT90275.1

4. Glutaryl-CoA:(acceptor) 2,3-oxidoreductase (decarboxylating), EC 1.3.99.7
   Glutaryl-CoA + FAD + H+ -> Crotonyl-CoA + CO2 + FADH2  (cytosol)
   Genes: QUT90275.1

5. Butanoyl-CoA:oxygen 2-oxidoreductase, EC 1.3.3.6, 1.3.8.1, 1.3.99.-
   Crotonyl-CoA + FADH2 -> Butyryl-CoA + FAD + H+  (cytosol)
   Genes: QUT90275.1

6. Tetradecanoyl-CoA:(acceptor) 2,3-oxidoreductase, EC 1.3.3.6, 1.3.99.-, 1.3.99.13
   FAD + H+ + Myristoyl-CoA <-> (2E)-Tetradecenoyl-CoA + FADH2  (cytosol)
   Genes: QUT90275.1

7. Palmitoyl-CoA:oxygen 2-oxidoreductase, EC 1.3.3.6, 1.3.8.9, 1.3.99.-
   FAD + H+ + Palmitoyl-CoA <-> (2E)-Hexadecenoyl-CoA + FADH2  (cytosol)
   Genes: QUT90275.1

8. Hexanoyl-CoA:(acceptor) 2,3-oxidoreductase, EC 1.3.3.6, 1.3.8.1, 1.3.99.-
   Hexanoyl-CoA + FAD + H+ <-> (2E)-Hexenoyl-CoA + FADH2  (cytosol)
   Genes: QUT90275.1

Subsystem: Fatty Acid Degradation